One subsystem of Path2Models BMID000000140854, a genome-scale metabolic model of Geobacter bemidjiensis (strain Bem / ATCC BAA-1014 / DSM 16622): 1 reaction and 7 genes.
The model assigns no subsystems; reactions are grouped by the KEGG pathway of their KEGG reaction, so a group may be only a fragment of its pathway. Arrows are two-way because the pipeline did not curate directions.

1. R08034, EC 1.12.7.2, 1.12.99.6, 1.2.7.1, 1.2.7.4, 1.2.99.2, 2.1.1.245
   2,4-Diamino-6-nitrotoluene <-> 2,4-Diamino-6-hydroxylaminotoluene  (intracellular)
   Genes: Gbem_0071 or Gbem_0072 or Gbem_1736 or Gbem_1368 or Gbem_1369 or Gbem_3136 or Gbem_3139

Subsystem: Nitrotoluene degradation